Organism: Rattus norvegicus
Category: Metabolite Pathway / Metabolic
Propagated by homology from SMP0021186

Summary
A triglyceride (TG, triacylglycerol, TAG, or triacylglyceride) is an ester derived from glycerol and three fatty acids. Triglycerides are the main constituents of body fat in humans and other animals, as well as vegetable fat. They are also present in the blood to enable the bidirectional transference of adipose fat and blood glucose from the liver, and are a major component of human skin oils. (Wikipedia) De novo biosynthesis of triglycerides is also known as the phosphatidic acid pathway, and it is mainly associated with the liver and adipose tissue. All membrane-localized enzymes are coloured dark green in the image. First, dihydroxyacetone phosphate (or glycerone phosphate) from glycolysis is used by the cytosolic enzyme glycerol-3-phosphate dehydrogenase [NAD(+)] to synthesize sn-glycerol 3-phosphate. Second, the mitochondrial outer membrane enzyme glycerol-3-phosphate acyltransferase esterifies an acyl-group to the sn-1 position of sn-glycerol 3-phosphate to form 1-acyl-sn-glycerol 3-phosphate (lysophosphatidic acid or LPA). The next three steps are localized to the endoplasmic reticulum membrane. The enzyme 1-acyl-sn-glycerol-3-phosphate acyltransferase converts LPA into phosphatidic acid (1,2-diacyl-sn-glycerol 3-phosphate) by esterifying an acyl-group to the sn-2 position of the glycerol backbone. Next, magnesium-dependent phosphatidate phosphatase catalyzes the conversion of phosphatidic acid into diacylglycerol. Last, the enzyme diacylglycerol O-acyltransferase synthesizes triacylglycerol from diacylglycerol and a fatty acyl-CoA.

Proteins
Glycerol-3-phosphate dehydrogenase [NAD(+)], cytoplasmic (Gpd1, Q5I0F4)

Metabolites
Coenzyme A; DG(16:1(9Z)/14:0/0:0); Dihydroxyacetone phosphate; Docosadienoyl-CoA; Glycerol 3-phosphate; Hydrogen Ion; LysoPA(16:1(9Z)/0:0); NAD; NADH; PA(16:1(9Z)/14:0); Palmitoleyl-CoA; Phosphate; Tetradecanoyl-CoA ; TG(16:1(9Z)/14:0/22:2(13Z,16Z)); Water

Reactions among these elements
1. Dihydroxyacetone phosphate + NADH => Glycerol 3-phosphate + NAD; enzyme: Glycerol-3-phosphate dehydrogenase [NAD(+)], cytoplasmic
2. Palmitoleyl-CoA + Glycerol 3-phosphate => Coenzyme A + LysoPA(16:1(9Z)/0:0); enzyme: Glycerol-3-phosphate acyltransferase (Gpat2), glycerol-3-phosphate acyltransferase
3. LysoPA(16:1(9Z)/0:0) + Tetradecanoyl-CoA  => Coenzyme A + PA(16:1(9Z)/14:0); enzyme: 1-Acyl-sn-glycerol-3-phosphate acyltransferase
4. PA(16:1(9Z)/14:0) + Water => DG(16:1(9Z)/14:0/0:0) + Phosphate; enzyme: Phosphatidate phosphatase
5. DG(16:1(9Z)/14:0/0:0) + Docosadienoyl-CoA => TG(16:1(9Z)/14:0/22:2(13Z,16Z)) + Coenzyme A; enzyme: Diacylglycerol O-acyltransferase

References
PMID 15057822, PMID 22673903

Pathway: De Novo Triacylglycerol Biosynthesis TG(16:1(9Z)/14:0/22:2(13Z,16Z)) (SMP0170716)